Enterobacter-Hormaechei (paromita98/RECONSTRUCTION-OF-GENOME-SCALE-METABOLIC-MODEL): NAD phosphorylation and transhydrogenation
Organism: Enterobacter hormaechei
8 reactions and 3 genes.

- ATP + NAD -> H+ + ADP + NADP in the cytosol. ATP:NAD+ 2'-phosphotransferase (EC 2.7.1.23), encoded by NZ_CP035385_1_3562109_3562984.
- NADH [cytosol] + NADP [cytosol] + 2 H+ [extracellular space] -> 2 H+ [cytosol] + NAD [cytosol] + NADPH [cytosol]. NAD(P) transhydrogenase (periplasm) (EC 7.1.1.1, 1.6.1.5), encoded by NZ_CP035385_1_2118644_2120167 and NZ_CP035385_1_2120184_2121569.
- NAD + GTP -> H+ + NADP + GDP in the cytosol. NAD kinase (GTP) (EC 2.7.1.23), encoded by NZ_CP035385_1_3562109_3562984.
- NAD + dATP -> H+ + NADP + dADP in the cytosol. NAD kinase (dATP) (EC 2.7.1.23), encoded by NZ_CP035385_1_3562109_3562984.
- NAD + dGTP -> H+ + NADP + dGDP in the cytosol. NAD kinase (dGTP) (EC 2.7.1.23), encoded by NZ_CP035385_1_3562109_3562984.
- NAD + dCTP -> H+ + NADP + dCDP in the cytosol. NAD kinase (dCTP) (EC 2.7.1.23), encoded by NZ_CP035385_1_3562109_3562984.
- NAD + TTP -> H+ + NADP + dTDP in the cytosol. NAD kinase (dTTP) (EC 2.7.1.23), encoded by NZ_CP035385_1_3562109_3562984.
- NADH [cytosol] + NADP [cytosol] + H+ [extracellular space] -> H+ [cytosol] + NAD [cytosol] + NADPH [cytosol]. TRANS-RXN0-277.cp (EC 7.1.1.1, 1.6.1.5), encoded by NZ_CP035385_1_2118644_2120167 and NZ_CP035385_1_2120184_2121569.